# beta-Alanine metabolism - Shewanella sp. Pdp11
KEGG pathway shep00410
Organism: Shewanella sp. Pdp11 (Prokaryotes > Bacteria > other Gammaproteobacteria > Shewanella)
Derived from the reference map by orthology, which does not show that the pathway is active here.
Only part of this genome's gene assignments is listed here.
Class: Metabolism > Metabolism of other amino acids

## Reactions
Propenoyl-CoA <=> 3-Hydroxypropionyl-CoA. 3-Hydroxypropionyl-CoA <=> Propenoyl-CoA + H2O (R03045, EC 4.2.1.17). Catalysed by 3-hydroxyacyl-CoA dehydrogenase / enoyl-CoA hydratase / 3-hydroxybutyryl-CoA epimerase: fadJ (AYJ58_16085); 3-hydroxyacyl-CoA dehydrogenase / enoyl-CoA hydratase / 3-hydroxybutyryl-CoA epimerase / enoyl-CoA isomerase: fadB (AYJ58_02675).
3-Oxopropanoate => Acetyl-CoA. 3-Oxopropanoate + CoA + NAD+ <=> Acetyl-CoA + CO2 + NADH + H+ (R00705, EC 1.2.1.18, 1.2.1.27). Catalysed by malonate-semialdehyde dehydrogenase (acetylating) / methylmalonate-semialdehyde dehydrogenase: AYJ58_08365.
3-Oxopropanoate => Acetyl-CoA. 3-Oxopropanoate + CoA + NADP+ <=> Acetyl-CoA + CO2 + NADPH + H+ (R00706, EC 1.2.1.18). Catalysed by malonate-semialdehyde dehydrogenase (acetylating) / methylmalonate-semialdehyde dehydrogenase: AYJ58_08365.
